525309.3 (emmamglass/ProbioticsAndWomensHealth): Glycolysis / Gluconeogenesis
Organism: Limosilactobacillus antri DSM 16041
20 reactions and 52 genes.
The model file names no subsystems; reactions are grouped by the subsystem or pathway that their identifiers have in BiGG, VMH, KEGG or MetaCyc, so a group may be only a fragment of its pathway.
Identifiers like lor:AYI71_00775 are KEGG genes, often of other species, which seem to stand in for this genome's matching genes.

- NAD + L-Lactate <-> NADH + Pyruvate + H+ in the cytosol. (S)-Lactate:NAD+ oxidoreductase (EC 1.1.1.27), encoded by lor:AYI71_00775 or lff:LBFF_1732 or lor:AYI71_02550 or lor:AYI71_15315 or lrr:N134_04230 or lmu:LBLM1_00630 or lay:LAB52_07655.
- Pyruvate + TPP + H+ -> 2-Hydroxyethyl-ThPP + CO2 in the cytosol. pyruvate dehydrogenase E1 component alpha subunit (EC 1.2.4.1, 2.2.1.6, 4.1.1.1), encoded by lor:AYI71_03345 or lru:HMPREF0538_21278 or lru:HMPREF0538_21875 or lmal:LM596_10550.
- Lipoamide + 2-Hydroxyethyl-ThPP <-> TPP + S-Acetyldihydrolipoamide in the cytosol. 2-(alpha-Hydroxyethyl)thiamine diphosphate:lipoamide (EC 1.2.4.1), encoded by lor:AYI71_03345 or lru:HMPREF0538_21875.
- Dihydrolipoamide + Acetyl-CoA <-> S-Acetyldihydrolipoamide + CoA in the cytosol. DIHYDLIPACETRANS-RXN (EC 2.3.1.12), encoded by lrr:N134_03480 or dor:Desor_4331 or vmo:VMUT_1161.
- ADP + Phosphoenolpyruvate + H+ <-> ATP + Pyruvate in the cytosol. ATP:pyruvate 2-O-phosphotransferase (EC 2.7.1.40), encoded by lor:AYI71_04075.
- ALPHA-D-GLUCOSE + ATP <-> ADP + H+ + 6-O-phosphonato-alpha-D-glucopyranose in the cytosol. ATP:alpha-D-glucose 6-phosphotransferase (EC 2.7.1.1, 2.7.1.2), encoded by pbj:VN24_22950 or sje:AAV35_002755 or eha:Ethha_0742 or upi:EJG51_007175 or aqt:FN924_15425 or lrt:LRI_0764.
- 6-O-phosphonato-alpha-D-glucopyranose <-> 6-O-phosphonato-beta-D-fructofuranose in the cytosol. RXN-6182 (EC 5.3.1.9), encoded by lre:Lreu_0420 or lrr:N134_02225 or lrt:LRI_1494.
- Ethanol + NAD <-> Acetaldehyde + NADH + H+ in the cytosol. ALCOHOL-DEHYDROG-RXN (EC 1.1.1.1, 1.1.1.71), encoded by brl:BZG35_12830 or lre:Lreu_1589 or reh:H16_B1699 or lros:LROSL1_0248 or lrt:LRI_2020 or lrt:LRI_0429 or lor:AYI71_04465.
- 3-Phosphoglycerate + ATP <-> 1,3-Bisphospho-D-glycerate + ADP in the cytosol. 3-PGK (EC 2.7.2.3), encoded by lor:AYI71_15650 or dsd:GD606_04755.
- NAD + Phosphate + Glyceraldehyde3-phosphate <-> NADH + H+ + 1,3-Bisphospho-D-glycerate in the cytosol. 3-phosphoglyceraldehyde dehydrogenase (EC 1.2.1.12, 1.2.1.59), encoded by lor:AYI71_15655.
- D-Glucose <-> beta-D-Glucose in the cytosol. Aldose 1-epimerase (EC 5.1.3.3), encoded by synp:Syn7502_02178 or lor:AYI71_15265 or lru:HMPREF0538_20668.
- beta-D-Glucose + ATP <-> ADP + H+ + beta-D-Glucose 6-phosphate in the cytosol. Glucokinase (EC 2.7.1.1, 2.7.1.2), encoded by pbj:VN24_22950 or sje:AAV35_002755 or eha:Ethha_0742 or upi:EJG51_007175 or aqt:FN924_15425 or lrt:LRI_0764.
- D-glucose-6-phosphate <-> beta-D-Glucose 6-phosphate in the cytosol. Glucose-6-Phosphate Isomerase (EC 5.1.3.15, 5.3.1.9), encoded by lre:Lreu_0420 or lrr:N134_02225 or lrt:LRI_1494.
- beta-D-Glucose 6-phosphate <-> D-fructose-6-phosphate in the cytosol. Glucose-6-Phosphate Isomerase (EC 5.3.1.9), encoded by lre:Lreu_0420 or lrr:N134_02225 or lrt:LRI_1494.
- Glucose-1-phosphate <-> D-glucose-6-phosphate in the cytosol. Phosphoglucomutase (EC 5.4.2.2, 5.4.2.5), encoded by lru:HMPREF0538_21591 or scou:SCORR_v1c07590.
- 3-Phosphoglycerate <-> 2-Phospho-D-glycerate in the cytosol. 2-Phospho-D-glycerate 2,3-phosphomutase (EC 5.4.2.1, 5.4.2.11, 5.4.2.12), encoded by lor:AYI71_00205 or lor:AYI71_01575 or ema:C1192_12995 or dpt:Deipr_1145 or saf:SULAZ_1525 or glj:GKIL_3755.
- 2-Phospho-D-glycerate <-> H2O + Phosphoenolpyruvate in the cytosol. 14-3-2-protein (EC 4.2.1.11), encoded by lor:AYI71_15640.
- 1,6-di-O-phosphonato-beta-D-fructofuranose <-> Glycerone-phosphate + Glyceraldehyde3-phosphate in the cytosol. 1,6-Diphosphofructose aldolase (EC 4.1.2.13), encoded by lre:Lreu_0238.
- Glyceraldehyde3-phosphate <-> Glycerone-phosphate in the cytosol. Triosephosphate Isomerase (EC 5.3.1.1), encoded by lor:AYI71_15495 or lor:AYI71_15645 or lre:Lreu_0237 or lre:Lreu_0171.
- Dihydrolipoamide-E + NAD <-> Enzyme N6-(lipoyl)lysine + NADH + H+ in the cytosol. Enzyme N6-(Dihydrolipoyl)Lysine:Nad+ Oxidoreductase; Dihydrolipoyl Dehydrogenase (EC 1.8.1.4), encoded by lre:Lreu_0634.